Pathway: Degradation of aromatic compounds - Pseudomonas yamanorum
KEGG pathway pym01220
Organism: Pseudomonas yamanorum (Prokaryotes > Bacteria > other Gammaproteobacteria > Pseudomonas)
The steps and any description are KEGG's general ones. This genome's genes are matched to them by orthology.
Class: Pathway map

Benzoate degradation, benzoate => catechol / methylbenzoate => methylcatechol (module M00551, complete in this genome):
1. Benzoate => (1R,6S)-1,6-Dihydroxycyclohexa-2,4-diene-1-carboxylate. Benzoate + NADH + H+ + Oxygen <=> (1R,6S)-1,6-Dihydroxycyclohexa-2,4-diene-1-carboxylate + NAD+ (R05621, EC 1.14.12.10). Catalysed by benzoate/toluate 1,2-dioxygenase subunit alpha: AK972_2993; benzoate/toluate 1,2-dioxygenase subunit beta: AK972_2992; benzoate/toluate 1,2-dioxygenase reductase component: AK972_2991.
2. (1R,6S)-1,6-Dihydroxycyclohexa-2,4-diene-1-carboxylate => Catechol. (1R,6S)-1,6-Dihydroxycyclohexa-2,4-diene-1-carboxylate + NAD+ <=> Catechol + NADH + CO2 + H+ (R00813, EC 1.3.1.25). Catalysed by dihydroxycyclohexadiene carboxylate dehydrogenase: AK972_2990.
3. New starting compound: Toluate => cis-1,2-Dihydroxy-4-methylcyclohexa-3,5-diene-1-carboxylate. Toluate + Oxygen + NADH + H+ <=> cis-1,2-Dihydroxy-4-methylcyclohexa-3,5-diene-1-carboxylate + NAD+ (R05290, EC 1.14.12.-). Catalysed by benzoate/toluate 1,2-dioxygenase subunit alpha: AK972_2993; benzoate/toluate 1,2-dioxygenase subunit beta: AK972_2992; benzoate/toluate 1,2-dioxygenase reductase component: AK972_2991.
4. cis-1,2-Dihydroxy-4-methylcyclohexa-3,5-diene-1-carboxylate => 4-Methylcatechol. cis-1,2-Dihydroxy-4-methylcyclohexa-3,5-diene-1-carboxylate + NAD+ <=> 4-Methylcatechol + CO2 + NADH + H+ (R05292, EC 1.3.1.67). Catalysed by dihydroxycyclohexadiene carboxylate dehydrogenase: AK972_2990.
5. New starting compound: o-Toluate => 1,2-Dihydroxy-6-methylcyclohexa-3,5-dienecarboxylate. o-Toluate + Oxygen + NADH + H+ <=> 1,2-Dihydroxy-6-methylcyclohexa-3,5-dienecarboxylate + NAD+ (R05428, EC 1.14.12.-). Catalysed by benzoate/toluate 1,2-dioxygenase subunit alpha: AK972_2993; benzoate/toluate 1,2-dioxygenase subunit beta: AK972_2992; benzoate/toluate 1,2-dioxygenase reductase component: AK972_2991.
6. 1,2-Dihydroxy-6-methylcyclohexa-3,5-dienecarboxylate => 2,3-Dihydroxytoluene. 1,2-Dihydroxy-6-methylcyclohexa-3,5-dienecarboxylate + NAD+ <=> 2,3-Dihydroxytoluene + NADH + CO2 + H+ (R05314, EC 1.3.1.68). Catalysed by dihydroxycyclohexadiene carboxylate dehydrogenase: AK972_2990.
7. New starting compound: m-Methylbenzoate => 1,6-Dihydroxy-5-methylcyclohexa-2,4-dienecarboxylate. m-Methylbenzoate + NADH + Oxygen + H+ <=> 1,6-Dihydroxy-5-methylcyclohexa-2,4-dienecarboxylate + NAD+ (R05665, EC 1.14.12.-). Catalysed by benzoate/toluate 1,2-dioxygenase subunit alpha: AK972_2993; benzoate/toluate 1,2-dioxygenase subunit beta: AK972_2992; benzoate/toluate 1,2-dioxygenase reductase component: AK972_2991.
8. 1,6-Dihydroxy-5-methylcyclohexa-2,4-dienecarboxylate => 2,3-Dihydroxytoluene. 1,6-Dihydroxy-5-methylcyclohexa-2,4-dienecarboxylate + NAD+ <=> 2,3-Dihydroxytoluene + CO2 + NADH + H+ (R05309, EC 1.3.1.-). Catalysed by dihydroxycyclohexadiene carboxylate dehydrogenase: AK972_2990.

Homoprotocatechuate degradation, homoprotocatechuate => 2-oxohept-3-enedioate (module M00533, complete in this genome):
1. 3,4-Dihydroxyphenylacetate => 2-Hydroxy-5-carboxymethylmuconate semialdehyde. 3,4-Dihydroxyphenylacetate + Oxygen <=> 2-Hydroxy-5-carboxymethylmuconate semialdehyde (R03303, EC 1.13.11.15). Catalysed by 3,4-dihydroxyphenylacetate 2,3-dioxygenase: AK972_3751.
2. 2-Hydroxy-5-carboxymethylmuconate semialdehyde => 5-Carboxymethyl-2-hydroxymuconate. 2-Hydroxy-5-carboxymethylmuconate semialdehyde + NAD+ + H2O <=> 5-Carboxymethyl-2-hydroxymuconate + NADH + H+ (R04418, EC 1.2.1.60). Catalysed by 5-carboxymethyl-2-hydroxymuconic-semialdehyde dehydrogenase: AK972_3750.
3. 5-Carboxymethyl-2-hydroxymuconate <=> 5-Carboxy-2-oxohept-3-enedioate (R04379, EC 5.3.3.10). Catalysed by 5-carboxymethyl-2-hydroxymuconate isomerase: AK972_3752, AK972_4478.
4. 5-Carboxy-2-oxohept-3-enedioate => 2-Hydroxyhepta-2,4-dienedioate. 5-Carboxy-2-oxohept-3-enedioate <=> 2-Hydroxyhepta-2,4-dienedioate + CO2 (R04380, EC 4.1.1.68). Catalysed by 5-oxopent-3-ene-1,2,5-tricarboxylate decarboxylase / 2-hydroxyhepta-2,4-diene-1,7-dioate isomerase: AK972_3748, AK972_3749.
5. 2-Hydroxyhepta-2,4-dienedioate => 2-Oxohept-3-enedioate. 2-Oxohept-3-enedioate <=> 2-Hydroxyhepta-2,4-dienedioate (R04134, EC 5.3.3.-). Catalysed by 5-oxopent-3-ene-1,2,5-tricarboxylate decarboxylase / 2-hydroxyhepta-2,4-diene-1,7-dioate isomerase: AK972_3748, AK972_3749.

Catechol ortho-cleavage, catechol => 3-oxoadipate (module M00568, complete in this genome):
1. Catechol => cis,cis-Muconate. Catechol + Oxygen <=> cis,cis-Muconate (R00817, EC 1.13.11.1). Catalysed by catechol 1,2-dioxygenase: AK972_5209.
2. cis,cis-Muconate <=> (S)-5-Oxo-2,5-dihydrofuran-2-acetate (R06989, EC 5.5.1.1). Catalysed by muconate cycloisomerase: AK972_5211.
3. (S)-5-Oxo-2,5-dihydrofuran-2-acetate <=> 2-Oxo-2,3-dihydrofuran-5-acetate (R06990, EC 5.3.3.4). Catalysed by muconolactone D-isomerase: AK972_5210.
4. 2-Oxo-2,3-dihydrofuran-5-acetate => 3-Oxoadipate. 2-Oxo-2,3-dihydrofuran-5-acetate + H2O <=> 3-Oxoadipate (R02991, EC 3.1.1.24). Catalysed by 3-oxoadipate enol-lactonase: AK972_4415, AK972_4610.

Further reactions:
  2-Hydroxymuconate <=> gamma-Oxalocrotonate (R03966, EC 5.3.2.6). Catalysed by 4-oxalocrotonate tautomerase: AK972_3940, AK972_5652.
  2-Hydroxy-5-methyl-cis,cis-muconate <=> 2-Oxo-5-methyl-cis-muconate (R05389, EC 5.3.2.6). Catalysed by 4-oxalocrotonate tautomerase: AK972_3940, AK972_5652.
  4-Methylcatechol => 3-Methyl-cis,cis-hexadienedioate. 4-Methylcatechol + Oxygen <=> 3-Methyl-cis,cis-hexadienedioate (R05299, EC 1.13.11.1). Catalysed by catechol 1,2-dioxygenase: AK972_5209.
  3-Methyl-cis,cis-hexadienedioate <=> 3-Methylmuconolactone (R09229, EC 5.5.1.1). Catalysed by muconate cycloisomerase: AK972_5211.
  Toluate => cis-1,2-Dihydroxy-4-methylcyclohexa-3,5-diene-1-carboxylate. Toluate + Oxygen + NADPH + H+ <=> cis-1,2-Dihydroxy-4-methylcyclohexa-3,5-diene-1-carboxylate + NADP+ (R05291, EC 1.14.12.-). Catalysed by benzoate/toluate 1,2-dioxygenase subunit alpha: AK972_2993; benzoate/toluate 1,2-dioxygenase subunit beta: AK972_2992; benzoate/toluate 1,2-dioxygenase reductase component: AK972_2991.
  cis-1,2-Dihydroxy-4-methylcyclohexa-3,5-diene-1-carboxylate => 4-Methylcatechol. cis-1,2-Dihydroxy-4-methylcyclohexa-3,5-diene-1-carboxylate + NADP+ <=> 4-Methylcatechol + CO2 + NADPH + H+ (R05293, EC 1.3.1.67). Catalysed by dihydroxycyclohexadiene carboxylate dehydrogenase: AK972_2990.
  3,4-Dihydroxybenzoate => 3-Carboxy-cis,cis-muconate. 3,4-Dihydroxybenzoate + Oxygen <=> 3-Carboxy-cis,cis-muconate (R01631, EC 1.13.11.3). Catalysed by protocatechuate 3,4-dioxygenase, alpha subunit: AK972_4613; protocatechuate 3,4-dioxygenase, beta subunit: AK972_4614.
  3-Carboxy-cis,cis-muconate => 2-Carboxy-2,5-dihydro-5-oxofuran-2-acetate. 2-Carboxy-2,5-dihydro-5-oxofuran-2-acetate <=> 3-Carboxy-cis,cis-muconate (R03307, EC 5.5.1.2). Catalysed by 3-carboxy-cis,cis-muconate cycloisomerase: AK972_4611.
  2-Carboxy-2,5-dihydro-5-oxofuran-2-acetate => 2-Oxo-2,3-dihydrofuran-5-acetate. 2-Carboxy-2,5-dihydro-5-oxofuran-2-acetate <=> 2-Oxo-2,3-dihydrofuran-5-acetate + CO2 (R03470, EC 4.1.1.44). Catalysed by 4-carboxymuconolactone decarboxylase: AK972_0704, AK972_4609.
  4-Hydroxybenzoate => 3,4-Dihydroxybenzoate. 4-Hydroxybenzoate + Oxygen + NADPH + H+ <=> 3,4-Dihydroxybenzoate + NADP+ + H2O (R01298, EC 1.14.13.2). Catalysed by p-hydroxybenzoate 3-monooxygenase: AK972_4467.
  Benzoate => (1R,6S)-1,6-Dihydroxycyclohexa-2,4-diene-1-carboxylate. Benzoate + NADPH + H+ + Oxygen <=> (1R,6S)-1,6-Dihydroxycyclohexa-2,4-diene-1-carboxylate + NADP+ (R05622, EC 1.14.12.10). Catalysed by benzoate/toluate 1,2-dioxygenase subunit alpha: AK972_2993; benzoate/toluate 1,2-dioxygenase subunit beta: AK972_2992; benzoate/toluate 1,2-dioxygenase reductase component: AK972_2991.
  Phenol => 4-Hydroxybenzoate. 4-Hydroxybenzoate <=> Phenol + CO2 (R01238, EC 4.1.1.61). Catalysed by flavin prenyltransferase: AK972_0489.
  epsilon-Caprolactone => 6-Hydroxyhexanoic acid. epsilon-Caprolactone + H2O <=> 6-Hydroxyhexanoic acid (R03751, EC 3.1.1.83). Catalysed by epsilon-lactone hydrolase: AK972_1926, AK972_2583.
  4-Hydroxyphenylacetate => 3,4-Dihydroxyphenylacetate. 4-Hydroxyphenylacetate + Oxygen + NADH + H+ <=> 3,4-Dihydroxyphenylacetate + NAD+ + H2O (R02698, EC 1.14.14.9). Catalysed by flavin reductase (NADH): AK972_2165.
  (4R,7R)-4-Isopropenyl-7-methyl-2-oxo-oxepanone => (3R)-6-Hydroxy-3-isopropenyl-heptanoate. (4R,7R)-4-Isopropenyl-7-methyl-2-oxo-oxepanone + H2O <=> (3R)-6-Hydroxy-3-isopropenyl-heptanoate (R06390, EC 3.1.1.83). Catalysed by epsilon-lactone hydrolase: AK972_1926, AK972_2583.
  1-Hydroxymethylnaphthalene => 1-Naphthaldehyde. 1-Hydroxymethylnaphthalene + NAD+ <=> 1-Naphthaldehyde + NADH + H+ (R06917, EC 1.1.1.1). Catalysed by S-(hydroxymethyl)glutathione dehydrogenase / alcohol dehydrogenase: AK972_4696; alcohol dehydrogenase: AK972_3470, AK972_4564.
  (2-Naphthyl)methanol => 2-Naphthaldehyde. (2-Naphthyl)methanol + NAD+ <=> 2-Naphthaldehyde + NADH + H+ (R06927, EC 1.1.1.1). Catalysed by S-(hydroxymethyl)glutathione dehydrogenase / alcohol dehydrogenase: AK972_4696; alcohol dehydrogenase: AK972_3470, AK972_4564.
  2-Fluorobenzoate => 6-Fluorocyclohexadiene-cis,cis-1,2-diol-1-carboxylate. 2-Fluorobenzoate + NADH + H+ + Oxygen <=> 6-Fluorocyclohexadiene-cis,cis-1,2-diol-1-carboxylate + NAD+ (R08101, EC 1.14.12.10). Catalysed by benzoate/toluate 1,2-dioxygenase subunit alpha: AK972_2993; benzoate/toluate 1,2-dioxygenase subunit beta: AK972_2992; benzoate/toluate 1,2-dioxygenase reductase component: AK972_2991.
  3-Fluorobenzoate => 5-Fluorocyclohexadiene-cis,cis-1,2-diol-1-carboxylate. 3-Fluorobenzoate + NADH + H+ + Oxygen <=> 5-Fluorocyclohexadiene-cis,cis-1,2-diol-1-carboxylate + NAD+ (R08109, EC 1.14.12.10). Catalysed by benzoate/toluate 1,2-dioxygenase subunit alpha: AK972_2993; benzoate/toluate 1,2-dioxygenase subunit beta: AK972_2992; benzoate/toluate 1,2-dioxygenase reductase component: AK972_2991.
  5-Fluorocyclohexadiene-cis,cis-1,2-diol-1-carboxylate => 4-Fluorocatechol. 5-Fluorocyclohexadiene-cis,cis-1,2-diol-1-carboxylate + NAD+ <=> 4-Fluorocatechol + NADH + CO2 + H+ (R08112, EC 1.3.1.25). Catalysed by dihydroxycyclohexadiene carboxylate dehydrogenase: AK972_2990.
  4-Fluorobenzoate => 4-Fluorocyclohexadiene-cis,cis-1,2-diol-1-carboxylate. 4-Fluorobenzoate + NADH + H+ + Oxygen <=> 4-Fluorocyclohexadiene-cis,cis-1,2-diol-1-carboxylate + NAD+ (R08110, EC 1.14.12.10). Catalysed by benzoate/toluate 1,2-dioxygenase subunit alpha: AK972_2993; benzoate/toluate 1,2-dioxygenase subunit beta: AK972_2992; benzoate/toluate 1,2-dioxygenase reductase component: AK972_2991.
  4-Fluorocyclohexadiene-cis,cis-1,2-diol-1-carboxylate => 4-Fluorocatechol. 4-Fluorocyclohexadiene-cis,cis-1,2-diol-1-carboxylate + NAD+ <=> 4-Fluorocatechol + NADH + CO2 + H+ (R08113, EC 1.3.1.25). Catalysed by dihydroxycyclohexadiene carboxylate dehydrogenase: AK972_2990.

Modules complete in this genome:
  Homoprotocatechuate degradation, homoprotocatechuate => 2-oxohept-3-enedioate (M00533)
  Benzoate degradation, benzoate => catechol / methylbenzoate => methylcatechol (M00551)
  Catechol ortho-cleavage, catechol => 3-oxoadipate (M00568)
